# One carbon pool by folate - Heyndrickxia coagulans 36D1
KEGG pathway bag00670
Organism: Heyndrickxia coagulans 36D1 (Prokaryotes > Bacteria > Bacilli > Heyndrickxia)
Derived from the reference map by orthology, which does not show that the pathway is active here.
Class: Metabolism > Metabolism of cofactors and vitamins

## C1-unit interconversion, prokaryotes (module M00140, complete in this genome)
Step 1: Tetrahydrofolate <=> 5,10-Methylenetetrahydrofolate. 5,10-Methylenetetrahydrofolate + Glycine + H2O <=> Tetrahydrofolate + L-Serine (R00945, EC 2.1.2.1). Catalysed by glycine hydroxymethyltransferase: Bcoa_1451.
Step 2: 5,10-Methylenetetrahydrofolate <=> 5,10-Methenyltetrahydrofolate. 5,10-Methylenetetrahydrofolate + NADP+ <=> 5,10-Methenyltetrahydrofolate + NADPH (R01220, EC 1.5.1.5). Catalysed by methylenetetrahydrofolate dehydrogenase (NADP+) / methenyltetrahydrofolate cyclohydrolase: Bcoa_2858.
Step 3: 5,10-Methenyltetrahydrofolate <=> 10-Formyltetrahydrofolate. 5,10-Methenyltetrahydrofolate + H2O <=> 10-Formyltetrahydrofolate + H+ (R01655, EC 3.5.4.9). Catalysed by methylenetetrahydrofolate dehydrogenase (NADP+) / methenyltetrahydrofolate cyclohydrolase: Bcoa_2858.
Step 4: 10-Formyltetrahydrofolate <=> Tetrahydrofolate. Tetrahydrofolate + Formate + ATP <=> ADP + Orthophosphate + 10-Formyltetrahydrofolate (R00943, EC 6.3.4.3). Catalysed by formate--tetrahydrofolate ligase: Bcoa_3294.

## Further reactions
* 5-Methyltetrahydrofolate <=> Tetrahydrofolate. 5-Methyltetrahydrofolate + L-Homocysteine <=> Tetrahydrofolate + L-Methionine (R00946, EC 2.1.1.13). Catalysed by 5-methyltetrahydrofolate--homocysteine methyltransferase: Bcoa_0889; methionine synthase / methylenetetrahydrofolate reductase (NADH): Bcoa_0890.
* Tetrahydrofolate <=> 5,10-Methylenetetrahydrofolate. [Protein]-S8-aminomethyldihydrolipoyllysine + Tetrahydrofolate <=> Dihydrolipoylprotein + 5,10-Methylenetetrahydrofolate + Ammonia (R04125, EC 2.1.2.10). Catalysed by glycine cleavage system T protein (aminomethyltransferase): Bcoa_2825.
* 5,10-Methylenetetrahydrofolate <=> Dihydrofolate. dUMP + 5,10-Methylenetetrahydrofolate <=> Dihydrofolate + dTMP (R02101, EC 2.1.1.45). Catalysed by thymidylate synthase: Bcoa_3287.
* Dihydrofolate <=> Tetrahydrofolate. Tetrahydrofolate + NAD+ <=> Dihydrofolate + NADH + H+ (R00936, EC 1.5.1.3). Catalysed by dihydrofolate reductase: Bcoa_3286.
* Dihydrofolate <=> Tetrahydrofolate. Tetrahydrofolate + NADP+ <=> Dihydrofolate + NADPH + H+ (R00939, EC 1.5.1.3). Catalysed by dihydrofolate reductase: Bcoa_3286.
* 5,10-Methylenetetrahydrofolate => 5-Methyltetrahydrofolate. 5-Methyltetrahydrofolate + NAD+ <=> 5,10-Methylenetetrahydrofolate + NADH + H+ (R07168, EC 1.5.1.54). Catalysed by methionine synthase / methylenetetrahydrofolate reductase (NADH): Bcoa_0890.
* 5,10-Methenyltetrahydrofolate => Folinic acid. Folinic acid <=> 5,10-Methenyltetrahydrofolate + H2O (R02300, EC 2.1.2.10). Catalysed by glycine cleavage system T protein (aminomethyltransferase): Bcoa_2825.
* Folinic acid => 5,10-Methenyltetrahydrofolate. ATP + Folinic acid + H+ <=> ADP + Orthophosphate + 5,10-Methenyltetrahydrofolate (R02301, EC 6.3.3.2). Catalysed by 5-formyltetrahydrofolate cyclo-ligase: Bcoa_0129.
* 5,10-Methenyltetrahydrofolate => Tetrahydrofolate. 5'-Phosphoribosylglycinamide + 5,10-Methenyltetrahydrofolate + H2O <=> 5'-Phosphoribosyl-N-formylglycinamide + Tetrahydrofolate (R04326, EC 2.1.2.2). Catalysed by phosphoribosylglycinamide formyltransferase 1: Bcoa_1616.
* 10-Formyltetrahydrofolate => Tetrahydrofolate. L-Methionyl-tRNA + 10-Formyltetrahydrofolate <=> Tetrahydrofolate + N-Formylmethionyl-tRNA (R03940, EC 2.1.2.9). Catalysed by methionyl-tRNA formyltransferase: Bcoa_0105.
* 10-Formyltetrahydrofolate <=> Tetrahydrofolate. 10-Formyltetrahydrofolate + 5'-Phosphoribosylglycinamide <=> Tetrahydrofolate + 5'-Phosphoribosyl-N-formylglycinamide (R04325, EC 2.1.2.2). Catalysed by phosphoribosylglycinamide formyltransferase 1: Bcoa_1616.
* 10-Formyltetrahydrofolate <=> Tetrahydrofolate. 10-Formyltetrahydrofolate + 1-(5'-Phosphoribosyl)-5-amino-4-imidazolecarboxamide <=> Tetrahydrofolate + 1-(5'-Phosphoribosyl)-5-formamido-4-imidazolecarboxamide (R04560, EC 2.1.2.3). Catalysed by phosphoribosylaminoimidazolecarboxamide formyltransferase / IMP cyclohydrolase: Bcoa_1617.
* Folate => Tetrahydrofolate. Tetrahydrofolate + 2 NAD+ <=> Folate + 2 NADH + 2 H+ (R00937, EC 1.5.1.3). Catalysed by dihydrofolate reductase: Bcoa_3286.
* Folate => Tetrahydrofolate. Tetrahydrofolate + 2 NADP+ <=> Folate + 2 NADPH + 2 H+ (R00940, EC 1.5.1.3). Catalysed by dihydrofolate reductase: Bcoa_3286.
* Folate <=> Dihydrofolate. Dihydrofolate + NAD+ <=> Folate + NADH + H+ (R02235, EC 1.5.1.3). Catalysed by dihydrofolate reductase: Bcoa_3286.
* Folate <=> Dihydrofolate. Dihydrofolate + NADP+ <=> Folate + NADPH + H+ (R02236, EC 1.5.1.3). Catalysed by dihydrofolate reductase: Bcoa_3286.

## Modules complete in this genome
* Tetrahydrofolate biosynthesis, GTP => THF (M00126)
* C1-unit interconversion, prokaryotes (M00140)
* Glycine cleavage system (M00621)
